AGORA2 Streptococcus pneumoniae 2082170: Peptide metabolism
Organism: Streptococcus pneumoniae 2082170
18 reactions and 2 genes.

1. Hydrolysis of L-alanyl-L-aspartate, EC 3.4.11.23
   L-alanyl-L-aspartate + Water <-> L-alanine + L-aspartate  (cytosol)
   Genes: AMCSP18_RS09580 or AMCSP18_RS04975

2. Hydrolysis of L-alanyl-L-glutamine, EC 3.4.11.23
   L-alanyl-L-glutamine + Water <-> L-alanine + L-glutamine  (cytosol)
   Genes: AMCSP18_RS09580 or AMCSP18_RS04975

3. Hydrolysis of L-alanyl-L-glutamate, EC 3.4.11.23
   L-alanyl-L-glutamate + Water <-> L-alanine + L-glutamate  (cytosol)
   Genes: AMCSP18_RS09580 or AMCSP18_RS04975

4. Hydrolysis of L-alanylglycine, EC 3.4.11.23
   L-alanylglycine + Water <-> L-alanine + Glycine  (cytosol)
   Genes: AMCSP18_RS09580 or AMCSP18_RS04975

5. Hydrolysis of L-alanyl-L-histidine, EC 3.4.11.23
   L-alanyl-L-histidine + Water <-> L-alanine + L-histidine  (cytosol)
   Genes: AMCSP18_RS09580 or AMCSP18_RS04975

6. Hydrolysis of L-alanyl-L-leucine, EC 3.4.11.23
   L-alanyl-L-leucine + Water <-> L-alanine + L-leucine  (cytosol)
   Genes: AMCSP18_RS09580 or AMCSP18_RS04975

7. Hydrolysis of L-alanyl-L-threonine, EC 3.4.11.23
   L-alanyl-L-threonine + Water <-> L-alanine + L-threonine  (cytosol)
   Genes: AMCSP18_RS09580 or AMCSP18_RS04975

8. Hydrolysis of L-methionyl-L-alanine, EC 3.4.11.23
   Water + L-methionyl-L-alanine <-> L-alanine + L-methionine  (cytosol)
   Genes: AMCSP18_RS09580 or AMCSP18_RS04975

9. Hydrolysis of Glycyl-L-methionine, EC 3.4.11.23
   Glycyl-L-methionine + Water <-> Glycine + L-methionine  (cytosol)
   Genes: AMCSP18_RS09580 or AMCSP18_RS04975

10. Hydrolysis of Glycyl-L-asparagine, EC 3.4.11.23
   Glycyl-L-asparagine + Water <-> L-asparagine + Glycine  (cytosol)
   Genes: AMCSP18_RS09580 or AMCSP18_RS04975

11. Hydrolysis of Glycyl-L-aspartate, EC 3.4.11.23
   Glycyl-L-aspartate + Water <-> L-aspartate + Glycine  (cytosol)
   Genes: AMCSP18_RS09580 or AMCSP18_RS04975

12. Hydrolysis of Glycyl-L-glutamine, EC 3.4.11.23
   Glycyl-L-glutamine + Water <-> L-glutamine + Glycine  (cytosol)
   Genes: AMCSP18_RS09580 or AMCSP18_RS04975

13. Hydrolysis of Glycyl-L-glutamate, EC 3.4.11.23
   Glycyl-L-glutamate + Water <-> L-glutamate + Glycine  (cytosol)
   Genes: AMCSP18_RS09580 or AMCSP18_RS04975

14. Hydrolysis of Glycylleucine, EC 3.4.11.2
   Glycylleucine + Water <-> Glycine + L-leucine  (cytosol)
   Genes: AMCSP18_RS09580 or AMCSP18_RS04975

15. Hydrolysis of Glycylphenylalanine, EC 3.4.11.2
   Glycylphenylalanine + Water <-> Glycine + L-phenylalanine  (cytosol)
   Genes: AMCSP18_RS09580 or AMCSP18_RS04975

16. Hydrolysis of Prolylglycine, EC 3.4.13.18
   Glycylproline + Water <-> Glycine + L-proline  (cytosol)
   Genes: AMCSP18_RS09580 or AMCSP18_RS04975

17. Hydrolysis of Glycyl-L-tyrosine, EC 3.4.11.23
   Glycyl-L-tyrosine + Water <-> Glycine + L-tyrosine  (cytosol)
   Genes: AMCSP18_RS09580 or AMCSP18_RS04975

18. Gly-Cys aminopeptidase
   Gly-Cys + Water -> L-cysteine + Glycine  (cytosol)
   Genes: AMCSP18_RS09580 or AMCSP18_RS04975

Genes: AMCSP18_RS09580, AMCSP18_RS04975